One subsystem of L_lactis_310 (DriesClose/Validation-PaRMMoSaHN), a genome-scale metabolic model of an organism or community that the file does not name: 25 reactions and 7 genes.

reaction | equation | compartment | EC | gene rule | PMID
(S)-malate hydro-lyase (fumarate-forming) | L-Malate <=> H2O + Fumarate | cytosol | 4.2.1.2 | - | -
fumarate reductase | Fumarate + Menaquinol 8 => Succinate + Menaquinone 8 | cytosol | 1.3.5.1 | (MAHDIM_02485 or MAHDIM_07070 or MAHDIM_07075) and MAHDIM_06420 | -
Succinate:CoA ligase (ADP-forming) | ATP + CoA + Succinate <=> Phosphate + ADP + Succinyl-CoA | cytosol | 6.2.1.5 | - | -
fumarate reductase complex (i.e. FRD, involved in anaerobic respiration, repressed in aerobic respiration) | Succinate + Ubiquinone-8 => Fumarate + Ubiquinol-8 | cytosol | 1.3.5.1 | - | -
fumarate reductase | Fumarate + 2-Demethylmenaquinol 8 => Succinate + 2-Demethylmenaquinone 8 | cytosol | 1.3.5.1 | (MAHDIM_02485 or MAHDIM_07070 or MAHDIM_07075) and MAHDIM_06420 | -
Succinic dehydrogenase | Succinate + Ubiquinone-6 => Fumarate + Ubiquinol-6 | cytosol | 1.3.5.1 | - | -
succinate dehydrogenase (menaquinol 7:0 proton) | Fumarate [cytosol] + mql7 [extracellular space] <=> Succinate [cytosol] + Menaquinone 7 [extracellular space] | several | 1.3.5.1 | (MAHDIM_02485 or MAHDIM_07070 or MAHDIM_07075) and MAHDIM_06420 | -
succinate dehydrogenase (methylmenaquinol 7: 0proton) | Fumarate [cytosol] + methymenaquinol 7 [extracellular space] => Succinate [cytosol] + methylmenaquinone 7 [extracellular space] | several | 1.3.5.1 | (MAHDIM_02485 or MAHDIM_07070 or MAHDIM_07075) and MAHDIM_06420 | -
citrate hydroxymutase | Citrate <=> Isocitrate | cytosol | 4.2.1.3, 4.2.1.4 | MAHDIM_03775 | -
Isocitrate:NADP+ oxidoreductase (decarboxylating) | NADP + Isocitrate => CO2 + 2-Oxoglutarate + NADPH | cytosol | 1.1.1.42 | MAHDIM_03780 | -
Isocitrate:NADP+ oxidoreductase (decarboxylating) | NADP + Isocitrate <=> H+ + NADPH + Oxalosuccinate | cytosol | 1.1.1.42 | MAHDIM_03780 | -
oxalosuccinate carboxy-lyase (2-oxoglutarate-forming) | H+ + Oxalosuccinate => CO2 + 2-Oxoglutarate | cytosol | 1.1.1.42 | MAHDIM_03780 | -
Isocitrate:NADP+ oxidoreductase | NADP + D-threo-Isocitric acid <=> H+ + NADPH + Oxalosuccinate | cytosol | 1.1.1.42 | MAHDIM_03780 | -
Isocitrate:NADP+ oxidoreductase | NADP + D-erythro-Isocitric acid <=> H+ + NADPH + Oxalosuccinate | cytosol | 1.1.1.42 | MAHDIM_03780 | -
isocitrate hydro-lyase (cis-aconitate-forming) | Isocitrate <=> H2O + cis-Aconitate | cytosol | 4.2.1.3, 4.2.1.4 | MAHDIM_03775 | -
citrate hydro-lyase (cis-aconitate-forming) | Citrate <=> H2O + cis-Aconitate | cytosol | 4.2.1.3, 4.2.1.4 | MAHDIM_03775 | -
isocitrate hydro-lyase (cis-aconitate-forming) | D-threo-Isocitric acid <=> H2O + cis-Aconitate | cytosol | 4.2.1.3, 4.2.1.4 | MAHDIM_03775 | -
isocitrate hydro-lyase (cis-aconitate-forming) | D-erythro-Isocitric acid <=> H2O + cis-Aconitate | cytosol | 4.2.1.3, 4.2.1.4 | MAHDIM_03775 | -
Itaconate:CoA ligase (ADP-forming) | H+ + ATP + CoA + Itaconate <=> Phosphate + ADP + Itaconyl-CoA | cytosol | 6.2.1.5 | - | -
pyruvate ferredoxin oxidoreductase | H+ + CO2 + Acetyl-CoA + 2 Reducedferredoxin <=> Pyruvate + CoA + 2 Oxidizedferredoxin | cytosol | 1.2.7.1 | - | -
Pyruvate:carbon-dioxide ligase (ADP-forming) | Pyruvate + ATP + H2CO3 => Phosphate + H+ + ADP + Oxaloacetate | cytosol | 6.4.1.1 | MAHDIM_03765 | -
citrate hydroxymutase | Citrate <=> D-threo-Isocitric acid | cytosol | 4.2.1.3, 4.2.1.4 | MAHDIM_03775 | -
Isocitrate:NADP+ oxidoreductase (decarboxylating) | NADP + D-threo-Isocitric acid => CO2 + 2-Oxoglutarate + NADPH | cytosol | 1.1.1.42 | MAHDIM_03780 | -
citrate hydroxymutase | Citrate <=> D-erythro-Isocitric acid | cytosol | 4.2.1.3, 4.2.1.4 | MAHDIM_03775 | -
Isocitrate:NADP+ oxidoreductase (decarboxylating) | NADP + D-erythro-Isocitric acid => CO2 + 2-Oxoglutarate + NADPH | cytosol | 1.1.1.42 | MAHDIM_03780 | -

Genes: MAHDIM_03780, MAHDIM_03765, MAHDIM_03775, MAHDIM_02485, MAHDIM_07070, MAHDIM_07075, MAHDIM_06420

Subsystem: reductive TCA cycle I